A KEGG organism pathway
Organism: Ehrlichia chaffeensis Wakulla (Prokaryotes > Bacteria > Alphaproteobacteria > Ehrlichia)
Derived from the reference map by orthology, which does not show that the pathway is active here.

Reaction sequence 1 (genes listed for only part of it)
(1) GTP => Formamidopyrimidine nucleoside triphosphate. GTP + H2O <=> Formamidopyrimidine nucleoside triphosphate (R00428, EC 3.5.4.16). Catalysed by GTP cyclohydrolase IA: ECHWAK_0476.
(2) Formamidopyrimidine nucleoside triphosphate => 2,5-Diaminopyrimidine nucleoside triphosphate. Formamidopyrimidine nucleoside triphosphate + H2O <=> 2,5-Diaminopyrimidine nucleoside triphosphate + Formate (R05046, EC 3.5.4.16). Catalysed by GTP cyclohydrolase IA: ECHWAK_0476.
(3) 2,5-Diaminopyrimidine nucleoside triphosphate <=> 2,5-Diamino-6-(5'-triphosphoryl-3',4'-trihydroxy-2'-oxopentyl)-amino-4-oxopyrimidine (R05048, EC 3.5.4.16). Catalysed by GTP cyclohydrolase IA: ECHWAK_0476.
(4) 2,5-Diamino-6-(5'-triphosphoryl-3',4'-trihydroxy-2'-oxopentyl)-amino-4-oxopyrimidine => 7,8-Dihydroneopterin 3'-triphosphate. 7,8-Dihydroneopterin 3'-triphosphate + H2O <=> 2,5-Diamino-6-(5'-triphosphoryl-3',4'-trihydroxy-2'-oxopentyl)-amino-4-oxopyrimidine (R04639, EC 3.5.4.16). Catalysed by GTP cyclohydrolase IA: ECHWAK_0476.
(5) 7,8-Dihydroneopterin 3'-triphosphate => Dihydroneopterin phosphate. Reaction R04638. No gene is listed for this step.
(6) Dihydroneopterin phosphate => 7,8-Dihydroneopterin. Reaction R04621. No gene is listed for this step.
(7) 7,8-Dihydroneopterin => 6-(Hydroxymethyl)-7,8-dihydropterin. 7,8-Dihydroneopterin <=> Glycolaldehyde + 6-(Hydroxymethyl)-7,8-dihydropterin (R03504, EC 4.1.2.25). Catalysed by 7,8-dihydroneopterin aldolase/epimerase/oxygenase: ECHWAK_0485.
(8) 6-(Hydroxymethyl)-7,8-dihydropterin => 6-Hydroxymethyl-7,8-dihydropterin diphosphate. ATP + 6-(Hydroxymethyl)-7,8-dihydropterin <=> AMP + 6-Hydroxymethyl-7,8-dihydropterin diphosphate (R03503, EC 2.7.6.3). Catalysed by 2-amino-4-hydroxy-6-hydroxymethyldihydropteridine diphosphokinase: folK (ECHWAK_0757).
(9) From the product of step 7: 6-(Hydroxymethyl)-7,8-dihydropterin => Dihydropteroate. 6-(Hydroxymethyl)-7,8-dihydropterin + 4-Aminobenzoate <=> Dihydropteroate + H2O (R03066, EC 2.5.1.15). Catalysed by dihydropteroate synthase: folP (ECHWAK_0730).
(10) From the product of step 8: 6-Hydroxymethyl-7,8-dihydropterin diphosphate => Dihydropteroate. 6-Hydroxymethyl-7,8-dihydropterin diphosphate + 4-Aminobenzoate <=> Diphosphate + Dihydropteroate (R03067, EC 2.5.1.15). Catalysed by dihydropteroate synthase: folP.
(11) Dihydropteroate => Dihydrofolate. ATP + Dihydropteroate + L-Glutamate <=> ADP + Orthophosphate + Dihydrofolate (R02237, EC 6.3.2.12, 6.3.2.17). Catalysed by dihydrofolate synthase / folylpolyglutamate synthase: folC (ECHWAK_0430).
(12) Dihydrofolate <=> Tetrahydrofolate. Reaction R00936 or R00939. No gene is listed for this step.

Further reactions
* GTP => 2,5-Diamino-6-(5-phospho-D-ribosylamino)pyrimidin-4(3H)-one. GTP + 4 H2O <=> Formate + 2,5-Diamino-6-(5-phospho-D-ribosylamino)pyrimidin-4(3H)-one + 2 Orthophosphate (R00425, EC 3.5.4.25). Catalysed by GTP cyclohydrolase II: ECHWAK_1025.
* 7,8-Dihydroneopterin => 7,8-Dihydroxanthopterin. 7,8-Dihydroneopterin + Oxygen <=> 7,8-Dihydroxanthopterin + Formate + Glycolaldehyde (R11037, EC 1.13.11.81). Catalysed by 7,8-dihydroneopterin aldolase/epimerase/oxygenase: ECHWAK_0485.
* 7,8-Dihydroneopterin <=> 7,8-Dihydromonapterin (R11073, EC 5.1.99.8). Catalysed by 7,8-dihydroneopterin aldolase/epimerase/oxygenase: ECHWAK_0485.
* Tetrahydrofolate <=> THF-L-glutamate. ATP + Tetrahydrofolate + L-Glutamate <=> ADP + Orthophosphate + THF-L-glutamate (R00942, EC 6.3.2.17). Catalysed by dihydrofolate synthase / folylpolyglutamate synthase: folC.
* THF-polyglutamate <=> THF-polyglutamate. ATP + THF-polyglutamate(n) + L-Glutamate <=> ADP + Orthophosphate + THF-polyglutamate(n+1) (R04241, EC 6.3.2.17). Catalysed by dihydrofolate synthase / folylpolyglutamate synthase: folC.

The pathway described above: Folate biosynthesis - Ehrlichia chaffeensis Wakulla
KEGG pathway echw00790
Class: Metabolism > Metabolism of cofactors and vitamins
